One subsystem of akk_GCF_023516715.1 (Zhangjyfree/fast-mic-manuscript), a genome-scale metabolic model of an organism or community that the file does not name: 6 reactions and 6 genes.

1. Lactose galactohydrolase, EC 3.2.1.23
   H2O + LACT => D-Glucose + Galactose  (cytosol)
   Genes: NZ_JAMGSI010000001_1_476 or NZ_JAMGSI010000001_1_504 or NZ_JAMGSI010000002_1_463 or NZ_JAMGSI010000002_1_531 or NZ_JAMGSI010000002_1_832 or NZ_JAMGSI010000003_1_88

2. Lactose galactohydrolase, EC 3.2.1.108
   H2O + beta-Lactose => beta D-Galactose + beta-D-Glucose  (cytosol)
   Genes: NZ_JAMGSI010000001_1_476 or NZ_JAMGSI010000002_1_463

3. Lactose galactohydrolase, EC 3.2.1.23
   H2O + LACT => Galactose + ALPHA-D-GLUCOSE  (cytosol)
   Genes: NZ_JAMGSI010000001_1_476 or NZ_JAMGSI010000001_1_504 or NZ_JAMGSI010000002_1_463 or NZ_JAMGSI010000002_1_531 or NZ_JAMGSI010000002_1_832 or NZ_JAMGSI010000003_1_88

4. Lactose galactohydrolase, EC 3.2.1.108
   H2O + LACT => beta D-Galactose + ALPHA-D-GLUCOSE  (cytosol)
   Genes: NZ_JAMGSI010000001_1_476 or NZ_JAMGSI010000002_1_463

5. Lactase, EC 3.2.1.108
   H2O + LACT => beta D-Galactose + beta-D-Glucose  (cytosol)
   Genes: NZ_JAMGSI010000001_1_476 or NZ_JAMGSI010000002_1_463

6. Lactose galactohydrolase, EC 3.2.1.108
   H2O + beta-Lactose => D-Glucose + Galactose  (cytosol)
   Genes: NZ_JAMGSI010000001_1_476 or NZ_JAMGSI010000002_1_463

Genes: NZ_JAMGSI010000001_1_476, NZ_JAMGSI010000001_1_504, NZ_JAMGSI010000002_1_463, NZ_JAMGSI010000002_1_531, NZ_JAMGSI010000002_1_832, NZ_JAMGSI010000003_1_88

Subsystem: lactose degradation III